# Lipoic acid metabolism - Brucella canis Oliveri
KEGG pathway bol00785
Organism: Brucella canis Oliveri (Prokaryotes > Bacteria > Alphaproteobacteria > Brucella)
The steps and any description are KEGG's general ones. This genome's genes are matched to them by orthology.
Class: Metabolism > Metabolism of cofactors and vitamins

[Pyruvate oxidation, pyruvate => acetyl-CoA (module M00307, complete in this genome)]
1) Pyruvate + Thiamin diphosphate => 2-(alpha-Hydroxyethyl)thiamine diphosphate. Pyruvate + Thiamin diphosphate <=> 2-(alpha-Hydroxyethyl)thiamine diphosphate + CO2 (R00014, EC 1.2.4.1). Catalysed by pyruvate dehydrogenase E1 component subunit alpha: pdhA (BCOUA_I1129); pyruvate dehydrogenase E1 component subunit beta: pdhB (BCOUA_I1128).
2) 2-(alpha-Hydroxyethyl)thiamine diphosphate + Enzyme N6-(lipoyl)lysine <=> [Dihydrolipoyllysine-residue acetyltransferase] S-acetyldihydrolipoyllysine + Thiamin diphosphate (R03270, EC 1.2.4.1). Catalysed by pyruvate dehydrogenase E1 component subunit alpha: pdhA; pyruvate dehydrogenase E1 component subunit beta: pdhB.
3) [Dihydrolipoyllysine-residue acetyltransferase] S-acetyldihydrolipoyllysine => Acetyl-CoA + Enzyme N6-(dihydrolipoyl)lysine. Acetyl-CoA + Enzyme N6-(dihydrolipoyl)lysine <=> CoA + [Dihydrolipoyllysine-residue acetyltransferase] S-acetyldihydrolipoyllysine (R02569, EC 2.3.1.12). Catalysed by pyruvate dehydrogenase E2 component (dihydrolipoyllysine-residue acetyltransferase): aceF (BCOUA_I1127), BCOUA_II0033.
- Alternative to steps 1-3: Pyruvate => Acetyl-CoA. Pyruvate + CoA + NAD+ <=> Acetyl-CoA + CO2 + NADH + H+ (R00209, EC 1.2.1.104). Catalysed by pyruvate dehydrogenase E1 component subunit alpha: pdhA; pyruvate dehydrogenase E1 component subunit beta: pdhB; dihydrolipoyl dehydrogenase: lpdA-1 (BCOUA_I1126), lpdA-2 (BCOUA_I1918), lpdA-3 (BCOUA_II0527); pyruvate dehydrogenase E2 component (dihydrolipoyllysine-residue acetyltransferase): aceF, BCOUA_II0033.
4) Enzyme N6-(dihydrolipoyl)lysine <=> Enzyme N6-(lipoyl)lysine. Enzyme N6-(dihydrolipoyl)lysine + NAD+ <=> Enzyme N6-(lipoyl)lysine + NADH + H+ (R07618, EC 1.8.1.4). Catalysed by dihydrolipoyl dehydrogenase: lpdA-1, lpdA-2, lpdA-3.

[Lipoic acid biosynthesis, plants and bacteria, octanoyl-ACP => dihydrolipoyl-E2/H (module M00881, complete in this genome)]
1) Octanoyl-[acp] => [Lipoyl-carrier protein E2]-N6-octanoyl-L-lysine. Octanoyl-[acp] + Lipoyl-carrier protein E2 <=> [Lipoyl-carrier protein E2]-N6-octanoyl-L-lysine + Acyl-carrier protein (R12427, EC 2.3.1.181). Catalysed by lipoyl(octanoyl) transferase: lipB (BCOUA_II0589).
2) [Lipoyl-carrier protein E2]-N6-octanoyl-L-lysine => Enzyme N6-(dihydrolipoyl)lysine. [Lipoyl-carrier protein E2]-N6-octanoyl-L-lysine + [Fe-S] cluster scaffold protein carrying a [4Fe-4S]2+ cluster + 2 S-Adenosyl-L-methionine + 2 Reduced [2Fe-2S] ferredoxin + 8 H+ <=> Enzyme N6-(dihydrolipoyl)lysine + [Fe-S] cluster scaffold protein + 2 Hydrogen sulfide + 4 Fe2+ + 2 L-Methionine + 2 5'-Deoxyadenosine + 2 Oxidized [2Fe-2S] ferredoxin (R12423, EC 2.8.1.8). Catalysed by lipoyl synthase: lipA (BCOUA_I1124).
3) From the substrate of step 1: Octanoyl-[acp] => [Glycine cleavage system H]-N6-octanoyl-L-lysine. Octanoyl-[acp] + Glycine cleavage system H <=> [Glycine cleavage system H]-N6-octanoyl-L-lysine + Acyl-carrier protein (R12428, EC 2.3.1.181). Catalysed by lipoyl(octanoyl) transferase: lipB.
4) [Glycine cleavage system H]-N6-octanoyl-L-lysine => Dihydrolipoylprotein. [Glycine cleavage system H]-N6-octanoyl-L-lysine + [Fe-S] cluster scaffold protein carrying a [4Fe-4S]2+ cluster + 2 S-Adenosyl-L-methionine + 2 Reduced [2Fe-2S] ferredoxin + 8 H+ <=> Dihydrolipoylprotein + [Fe-S] cluster scaffold protein + 2 Hydrogen sulfide + 4 Fe2+ + 2 L-Methionine + 2 5'-Deoxyadenosine + 2 Oxidized [2Fe-2S] ferredoxin (R12424, EC 2.8.1.8). Catalysed by lipoyl synthase: lipA.

[Glycine cleavage system (module M00621, complete in this genome)]
1) Glycine + Lipoylprotein <=> [Protein]-S8-aminomethyldihydrolipoyllysine + CO2 (R03425, EC 1.4.4.2). Catalysed by glycine cleavage system P protein (glycine dehydrogenase): gcvP (BCOUA_II0725).
2) [Protein]-S8-aminomethyldihydrolipoyllysine + Tetrahydrofolate <=> Dihydrolipoylprotein + 5,10-Methylenetetrahydrofolate + Ammonia (R04125, EC 2.1.2.10). Catalysed by glycine cleavage system T protein (aminomethyltransferase): gcvT (BCOUA_II0727).
3) Dihydrolipoylprotein <=> Lipoylprotein. Dihydrolipoylprotein + NAD+ <=> Lipoylprotein + NADH + H+ (R03815, EC 1.8.1.4). Catalysed by dihydrolipoyl dehydrogenase: lpdA-1, lpdA-2, lpdA-3.
4) From the substrate of step 2: Glycine + Tetrahydrofolate => Ammonia + 5,10-Methylenetetrahydrofolate. Glycine + Tetrahydrofolate + NAD+ <=> 5,10-Methylenetetrahydrofolate + Ammonia + CO2 + NADH + H+ (R01221, EC 1.4.1.27). Catalysed by glycine cleavage system P protein (glycine dehydrogenase): gcvP; dihydrolipoyl dehydrogenase: lpdA-1, lpdA-2, lpdA-3; glycine cleavage system T protein (aminomethyltransferase): gcvT; glycine cleavage system H protein: gcvH (BCOUA_II0726).

[Further reactions]
- Links Enzyme N6-(dihydrolipoyl)lysine + 2-Methylpropanoyl-CoA and [Dihydrolipoyllysine-residue (2-methylpropanoyl)transferase] S-(2-methylpropanoyl)dihydrolipoyllysine. 2-Methylpropanoyl-CoA + Enzyme N6-(dihydrolipoyl)lysine <=> CoA + [Dihydrolipoyllysine-residue (2-methylpropanoyl)transferase] S-(2-methylpropanoyl)dihydrolipoyllysine (R02662, EC 2.3.1.168). Catalysed by 2-oxoisovalerate dehydrogenase E2 component (dihydrolipoyl transacylase): BCOUA_II0526.
- Links Enzyme N6-(dihydrolipoyl)lysine + (S)-2-Methylbutanoyl-CoA and [Dihydrolipoyllysine-residue (2-methylpropanoyl)transferase] S-(2-methylbutanoyl)dihydrolipoyllysine. (S)-2-Methylbutanoyl-CoA + Enzyme N6-(dihydrolipoyl)lysine <=> CoA + [Dihydrolipoyllysine-residue (2-methylpropanoyl)transferase] S-(2-methylbutanoyl)dihydrolipoyllysine (R03174, EC 2.3.1.168). Catalysed by 2-oxoisovalerate dehydrogenase E2 component (dihydrolipoyl transacylase): BCOUA_II0526.
- Links Enzyme N6-(dihydrolipoyl)lysine + 3-Methylbutanoyl-CoA and [Dihydrolipoyllysine-residue (2-methylpropanoyl)transferase] S-(3-methylbutanoyl)dihydrolipoyllysine. 3-Methylbutanoyl-CoA + Enzyme N6-(dihydrolipoyl)lysine <=> CoA + [Dihydrolipoyllysine-residue (2-methylpropanoyl)transferase] S-(3-methylbutanoyl)dihydrolipoyllysine (R04097, EC 2.3.1.168). Catalysed by 2-oxoisovalerate dehydrogenase E2 component (dihydrolipoyl transacylase): BCOUA_II0526.
- 2-Oxoglutarate + Thiamin diphosphate => 3-Carboxy-1-hydroxypropyl-ThPP. 2-Oxoglutarate + Thiamin diphosphate <=> 3-Carboxy-1-hydroxypropyl-ThPP + CO2 (R00621, EC 1.2.4.2). Catalysed by 2-oxoglutarate dehydrogenase E1 component: sucA (BCOUA_I1923).
- 3-Carboxy-1-hydroxypropyl-ThPP + Enzyme N6-(lipoyl)lysine <=> [Dihydrolipoyllysine-residue succinyltransferase] S-succinyldihydrolipoyllysine + Thiamin diphosphate (R03316, EC 1.2.4.2). Catalysed by 2-oxoglutarate dehydrogenase E1 component: sucA.
- Links Thiamin diphosphate + 3-Methyl-2-oxobutanoic acid and 2-Methyl-1-hydroxypropyl-ThPP. 3-Methyl-2-oxobutanoic acid + Thiamin diphosphate <=> 2-Methyl-1-hydroxypropyl-ThPP + CO2 (R07599, EC 1.2.4.4). Catalysed by 2-oxoisovalerate dehydrogenase E1 component subunit alpha: BCOUA_II0524; 2-oxoisovalerate dehydrogenase E1 component subunit beta: BCOUA_II0525; 2-oxoisovalerate dehydrogenase E1 component: BCOUA_II0032.
- Links 2-Methyl-1-hydroxypropyl-ThPP + Enzyme N6-(lipoyl)lysine and Thiamin diphosphate + [Dihydrolipoyllysine-residue (2-methylpropanoyl)transferase] S-(2-methylpropanoyl)dihydrolipoyllysine. 2-Methyl-1-hydroxypropyl-ThPP + Enzyme N6-(lipoyl)lysine <=> [Dihydrolipoyllysine-residue (2-methylpropanoyl)transferase] S-(2-methylpropanoyl)dihydrolipoyllysine + Thiamin diphosphate (R07600, EC 1.2.4.4). Catalysed by 2-oxoisovalerate dehydrogenase E1 component subunit alpha: BCOUA_II0524; 2-oxoisovalerate dehydrogenase E1 component subunit beta: BCOUA_II0525; 2-oxoisovalerate dehydrogenase E1 component: BCOUA_II0032.
- Links Thiamin diphosphate + 4-Methyl-2-oxopentanoate and 3-Methyl-1-hydroxybutyl-ThPP. 4-Methyl-2-oxopentanoate + Thiamin diphosphate <=> 3-Methyl-1-hydroxybutyl-ThPP + CO2 (R07601, EC 1.2.4.4). Catalysed by 2-oxoisovalerate dehydrogenase E1 component subunit alpha: BCOUA_II0524; 2-oxoisovalerate dehydrogenase E1 component subunit beta: BCOUA_II0525; 2-oxoisovalerate dehydrogenase E1 component: BCOUA_II0032.
- Links 3-Methyl-1-hydroxybutyl-ThPP + Enzyme N6-(lipoyl)lysine and Thiamin diphosphate + [Dihydrolipoyllysine-residue (2-methylpropanoyl)transferase] S-(3-methylbutanoyl)dihydrolipoyllysine. 3-Methyl-1-hydroxybutyl-ThPP + Enzyme N6-(lipoyl)lysine <=> [Dihydrolipoyllysine-residue (2-methylpropanoyl)transferase] S-(3-methylbutanoyl)dihydrolipoyllysine + Thiamin diphosphate (R07602, EC 1.2.4.4). Catalysed by 2-oxoisovalerate dehydrogenase E1 component subunit alpha: BCOUA_II0524; 2-oxoisovalerate dehydrogenase E1 component subunit beta: BCOUA_II0525; 2-oxoisovalerate dehydrogenase E1 component: BCOUA_II0032.
- Links Thiamin diphosphate + (S)-3-Methyl-2-oxopentanoic acid and 2-Methyl-1-hydroxybutyl-ThPP. (S)-3-Methyl-2-oxopentanoic acid + Thiamin diphosphate <=> 2-Methyl-1-hydroxybutyl-ThPP + CO2 (R07603, EC 1.2.4.4). Catalysed by 2-oxoisovalerate dehydrogenase E1 component subunit alpha: BCOUA_II0524; 2-oxoisovalerate dehydrogenase E1 component subunit beta: BCOUA_II0525; 2-oxoisovalerate dehydrogenase E1 component: BCOUA_II0032.
- Links 2-Methyl-1-hydroxybutyl-ThPP + Enzyme N6-(lipoyl)lysine and Thiamin diphosphate + [Dihydrolipoyllysine-residue (2-methylpropanoyl)transferase] S-(2-methylbutanoyl)dihydrolipoyllysine. 2-Methyl-1-hydroxybutyl-ThPP + Enzyme N6-(lipoyl)lysine <=> [Dihydrolipoyllysine-residue (2-methylpropanoyl)transferase] S-(2-methylbutanoyl)dihydrolipoyllysine + Thiamin diphosphate (R07604, EC 1.2.4.4). Catalysed by 2-oxoisovalerate dehydrogenase E1 component subunit alpha: BCOUA_II0524; 2-oxoisovalerate dehydrogenase E1 component subunit beta: BCOUA_II0525; 2-oxoisovalerate dehydrogenase E1 component: BCOUA_II0032.
- [Dihydrolipoyllysine-residue succinyltransferase] S-glutaryldihydrolipoyllysine => Enzyme N6-(dihydrolipoyl)lysine + Glutaryl-CoA. Glutaryl-CoA + Enzyme N6-(dihydrolipoyl)lysine <=> CoA + [Dihydrolipoyllysine-residue succinyltransferase] S-glutaryldihydrolipoyllysine (R02571, EC 2.3.1.61). Catalysed by 2-oxoglutarate dehydrogenase E2 component (dihydrolipoamide succinyltransferase): sucB (BCOUA_I1922).
- [Dihydrolipoyllysine-residue succinyltransferase] S-succinyldihydrolipoyllysine => Succinyl-CoA + Enzyme N6-(dihydrolipoyl)lysine. Succinyl-CoA + Enzyme N6-(dihydrolipoyl)lysine <=> CoA + [Dihydrolipoyllysine-residue succinyltransferase] S-succinyldihydrolipoyllysine (R02570, EC 2.3.1.61). Catalysed by 2-oxoglutarate dehydrogenase E2 component (dihydrolipoamide succinyltransferase): sucB.

[Modules complete in this genome]
- Glycine cleavage system (M00621)
- Pyruvate oxidation, pyruvate => acetyl-CoA (M00307)
- Lipoic acid biosynthesis, plants and bacteria, octanoyl-ACP => dihydrolipoyl-E2/H (M00881)
